model_spneumoniaeR6 (BioSystemsUM/biomeneco): genome-scale metabolic model of an organism or community that the file does not name
File 6gaps_model.xml in the GitHub repository BioSystemsUM/biomeneco.

The model has 590 reactions, 489 metabolites and 368 genes. Metabolites by compartment: inlasmic 349, outacellular 140.

Subsystems (reactions, genes):
- Reactions with no subsystem: 88, 21
- Transporters pathway: 75, 81
- Drains pathway: 67, 0
- Pyrimidine metabolism: 47, 29
- Purine metabolism: 46, 41
- Fatty acid biosynthesis: 37, 8
- Glycolysis / Gluconeogenesis: 22, 26
- Phenylalanine, tyrosine and tryptophan biosynthesis: 18, 21
- 2-Oxocarboxylic acid metabolism: 17, 12
- Pyruvate metabolism: 17, 19
- Arginine and proline metabolism: 16, 14
- Pentose phosphate pathway: 16, 19
- Alanine, aspartate and glutamate metabolism: 15, 16
- Cysteine and methionine metabolism: 15, 13
- Valine, leucine and isoleucine biosynthesis: 14, 8
- Folate biosynthesis: 14, 6
- Galactose metabolism: 13, 16
- Biomass Pathway: 13, 8
- One carbon pool by folate: 13, 8
- Lysine biosynthesis: 12, 7
- Peptidoglycan biosynthesis: 12, 14
- Glycine, serine and threonine metabolism: 11, 15
- Methane metabolism: 11, 21
- Starch and sucrose metabolism: 10, 8
- Nicotinate and nicotinamide metabolism: 9, 7
- Terpenoid backbone biosynthesis: 9, 7
- Glycerophospholipid metabolism: 9, 8
- Pantothenate and CoA biosynthesis: 8, 7
- Nitrogen metabolism: 7, 9
- Glycerolipid metabolism: 6, 4
- Fructose and mannose metabolism: 6, 8
- D-Glutamine and D-glutamate metabolism: 5, 7
- Riboflavin metabolism: 5, 4
- Valine, leucine and isoleucine degradation: 5, 2
- Biosynthesis of unsaturated fatty acids: 4, 3
- Citrate cycle (TCA cycle): 4, 4
- Spontaneous: 3, 3
- D-Alanine metabolism: 3, 3
- Vitamin B6 metabolism: 2, 3
- Non enzymatic: 1, 0
- beta-Alanine metabolism: 1, 2